One subsystem of SRR9206008.asm1 (Gibbons-Lab/2021_microbiome_course_data), a genome-scale metabolic model of an organism or community that the file does not name: 8 reactions and 4 genes.
The model file names no subsystems; reactions are grouped by the subsystem or pathway that their identifiers have in BiGG, VMH, KEGG or MetaCyc, so a group may be only a fragment of its pathway.

- 2-C-methyl-D-erythritol 2,4-cyclodiphosphate + 2 Reduced ferredoxin => 2 Oxidized ferredoxin + H2O + Hmbpp c in the cytosol. HMEDS, encoded by k141_4_31.
- 2 H+ + Hmbpp c + NADH => H2O + Isopentenyl diphosphate + NAD+ in the cytosol. HMEDR, encoded by k141_53_281.
- Farnesyl diphosphate + 7 Isopentenyl diphosphate => (E,E,E,E,E,E,E,Z,Z) Decaprenyl diphosphate + 7 Diphosphate in the cytosol. DCPDPS, no gene assigned.
- (E,E,E,E,E,E,E,Z,Z) Decaprenyl diphosphate + Isopentenyl diphosphate + H+ => Diphosphate + Undecaprenyl diphosphate in the cytosol. UDPDPS2, encoded by k141_45_132.
- Farnesyl diphosphate + 7 Isopentenyl diphosphate => All trans Decaprenyl diphosphate + 7 Diphosphate in the cytosol. Decaprenyl synthase (EC 2.5.1.91), encoded by k141_45_132 or k141_5_17.
- All trans Decaprenyl diphosphate + Isopentenyl diphosphate + H+ => Diphosphate + Undecaprenyl diphosphate in the cytosol. Undecaprenyl-diphosphate synthase, encoded by k141_45_132.
- Geranylgeranyl diphosphate + 7 Isopentenyl diphosphate + H+ => 7 Diphosphate + Undecaprenyl diphosphate in the cytosol. IPDPUDCT, encoded by k141_45_132.
- 2-C-methyl-D-erythritol 2,4-cyclodiphosphate + H+ => 1-hydroxy-2-methyl-2-(E)-butenyl 4-diphosphate + H2O in the cytosol. 2C-methyl-D-erythritol 2,4 cyclodiphosphate dehydratase, encoded by k141_4_31.

Subsystem: Polyprenyl Metabolism